folate transformations II in an organism or community that the file does not name
Subsystem of 380_genome (pavan-kumar-s/community_modelling), a genome-scale metabolic model of an organism or community that the file does not name. It holds 18 reactions and 9 genes.

reaction | equation | compartment | EC | gene rule | PMID
rxn00907_c0: 5,10-methylenetetrahydrofolate:NADP+ oxidoreductase | NADP + 5-10-Methylenetetrahydrofolate ⇌ NADPH + 5-10-Methenyltetrahydrofolate | cytosol | 1.5.1.5 | NODE_4_207275_208105 | -
rxn01211_c0: 5,10-Methenyltetrahydrofolate 5-hydrolase(decyclizing) | H2O + 5-10-Methenyltetrahydrofolate ⇌ H+ + 10-Formyltetrahydrofolate | cytosol | 3.5.4.9 | NODE_4_207275_208105 | -
rxn00910_c0: 5-methyltetrahydrofolate:NADP+ oxidoreductase | H+ + NADPH + 5-10-Methylenetetrahydrofolate → NADP + 5-Methyltetrahydrofolate | cytosol | 1.5.1.20, 1.1.1.171 | NODE_5_340108_339248 or NODE_7_329349_330209 | -
rxn00693_c0: 5-Methyltetrahydrofolate:L-homocysteine S-methyltransferase | Homocysteine + 5-Methyltetrahydrofolate → L-Methionine + Tetrahydrofolate | cytosol | 2.1.1.13 | NODE_7_330893_332509 | -
rxn00684_c0: 5,6,7,8-Tetrahydrofolate:NAD+ oxidoreductase | NAD + Tetrahydrofolate ⇌ H+ + NADH + Dihydrofolate | cytosol | 1.5.1.3, 1.5.1.4 | NODE_1_197446_196148 and NODE_3_48367_48849 | -
rxn00686_c0: 5,6,7,8-Tetrahydrofolate:NADP+ oxidoreductase | NADP + Tetrahydrofolate ⇌ H+ + NADPH + Dihydrofolate | cytosol | 1.5.1.3, 1.5.1.4 | NODE_1_197446_196148 and NODE_3_48367_48849 | -
rxn01601_c0: Dihydrofolate:NAD+ oxidoreductase | NAD + Dihydrofolate ⇌ H+ + NADH + Folate | cytosol | 1.5.1.3, 1.5.1.4 | NODE_1_197446_196148 and NODE_3_48367_48849 | -
rxn01602_c0: Dihydrofolate:NADP+ oxidoreductase | H+ + NADPH + Folate → NADP + Dihydrofolate | cytosol | 1.5.1.3, 1.5.1.4 | NODE_1_197446_196148 and NODE_3_48367_48849 | -
rxn12649_c0: 5,6,7,8-tetrahydrofolate:NADP+ oxidoreductase | 2 H+ + 2 NADPH + Folate → 2 NADP + Tetrahydrofolate | cytosol | 1.5.1.3, 1.5.1.4 | NODE_1_197446_196148 and NODE_3_48367_48849 | -
rxn00690_c0: Formate:tetrahydrofolate ligase (ADP-forming) | ATP + Formate + Tetrahydrofolate → Phosphate + ADP + 10-Formyltetrahydrofolate | cytosol | 6.3.4.3 | NODE_4_205590_207257 | -
rxn00692_c0: 5,10-Methylenetetrahydrofolate:glycine hydroxymethyltransferase | H2O + Glycine + 5-10-Methylenetetrahydrofolate ⇌ L-Serine + Tetrahydrofolate | cytosol | 2.1.2.1 | NODE_4_51890_53110 | -
rxn15964_c0: 5,10-methylenetetrahydromethanopterin:glycine hydroxymethyltransferase | L-Serine + H4MPT → H2O + Glycine + 5,10-Methylenetetrahydromethanopterin | cytosol | 2.1.2.1 | NODE_4_51890_53110 | - Closed in the default model.
rxn11007_c0: TMDSf | 5-10-Methylenetetrahydrofolate + dUMP + FMNH2 ⇌ H+ + FMN + Tetrahydrofolate + dTMP | cytosol | 2.1.1.45 | NODE_3_47408_48217 | -
rxn14120_c0: 5,6,7,8-Tetrahydrofolate:NAD+ oxidoreductase | 2 H+ + 2 NADH + Folate → 2 NAD + Tetrahydrofolate | cytosol | 1.5.1.3, 1.5.1.4 | NODE_1_197446_196148 and NODE_3_48367_48849 | -
rxn01520_c0: 5,10-Methylenetetrahydrofolate:dUMP C-methyltransferase | 5-10-Methylenetetrahydrofolate + dUMP → Dihydrofolate + dTMP | cytosol | 2.1.1.45 | NODE_3_47408_48217 | -
rxn01653_c0: 5-Formyltetrahydrofolate cyclo-ligase (ADP-forming) | ATP + 5-Formyltetrahydrofolate → Phosphate + ADP + 5-10-Methenyltetrahydrofolate | cytosol | 6.3.3.2 | - | -
rxn04954_c0: 5-methyltetrahydrofolate:NAD+ oxidoreductase | H+ + NADH + 5-10-Methylenetetrahydrofolate → NAD + 5-Methyltetrahydrofolate | cytosol | 1.5.1.20, 1.1.1.171 | NODE_5_340108_339248 or NODE_7_329349_330209 | -
rxn16206_c0: 5-methyltetrahydropteroyltri-L-glutamate:L-selenohomocysteine Se-methyltransferase | 5-Methyltetrahydropteroyltri-L-glutamate + Selenohomocysteine ⇌ Tetrahydropteroyltri-L-glutamate + Selenomethionine | cytosol | 2.1.1.13 | NODE_7_330893_332509 | -

Genes: NODE_1_197446_196148, NODE_3_48367_48849, NODE_4_205590_207257, NODE_4_51890_53110, NODE_7_330893_332509, NODE_4_207275_208105, NODE_5_340108_339248, NODE_7_329349_330209, NODE_3_47408_48217